Vitamin B6 metabolism in Ligilactobacillus murinus ASF361
Subsystem of Lactobacillus murinus ASF361 (Tjmoutinho/Lactobacillus), a genome-scale metabolic model of Ligilactobacillus murinus ASF361. It holds 7 reactions and 6 genes.
The model file names no subsystems; reactions are grouped by the subsystem or pathway that their identifiers have in BiGG, VMH, KEGG or MetaCyc, so a group may be only a fragment of its pathway.

- H2O + NAD + D-Erythrose4-phosphate -> NADH + 2 H+ + 4-Phosphoerythronate in the cytosol. D-erythrose 4-phosphate:NAD+ oxidoreductase (EC 1.2.1.72), encoded by 1235801_._4_._peg_._568.
- ATP + Pyridoxal <-> ADP + Pyridoxal phosphate + H+ in the cytosol. ATP:pyridoxal 5'-phosphotransferase (EC 2.7.1.35), encoded by (1235801_._4_._peg_._1032 or 1235801_._4_._peg_._1165) or 1235801_._4_._peg_._1073.
- H2O + 4-(Phosphonooxy)-threonine -> Phosphate + 4-Hydroxy-L-threonine in the cytosol. O-Phospho-4-hydroxy-L-threonine phospho-lyase (adding water) (EC 4.2.3.1), encoded by 1235801_._4_._peg_._1075.
- ATP + Pyridoxol <-> ADP + H+ + Pyridoxine phosphate in the cytosol. ATP:pyridoxine 5'-phosphotransferase (EC 2.7.1.-, 2.7.1.35), encoded by (1235801_._4_._peg_._1032 or 1235801_._4_._peg_._1165) or 1235801_._4_._peg_._1073.
- ATP + PM <-> ADP + H+ + Pyridoxamine phosphate in the cytosol. ATP:pyridoxal 5'-phosphotransferase (EC 2.7.1.35), encoded by (1235801_._4_._peg_._1032 or 1235801_._4_._peg_._1165) or 1235801_._4_._peg_._1073.
- 2-Oxoglutarate + 4-(Phosphonooxy)-threonine <-> L-Glutamate + 2-Oxo-3-hydroxy-4-phosphobutanoate in the cytosol. O-Phospho-4-hydroxy-L-threonine:2-oxoglutarate aminotransferase (EC 2.6.1.52), encoded by 1235801_._4_._peg_._1522.
- L-Glutamine + Glyceraldehyde3-phosphate + D-Ribulose5-phosphate -> 3 H2O + Phosphate + Pyridoxal phosphate + L-Glutamate + H+ in the cytosol. Pyridoxal 5-phosphate synthase, no gene assigned.

Genes: 1235801_._4_._peg_._568, 1235801_._4_._peg_._1032, 1235801_._4_._peg_._1165, 1235801_._4_._peg_._1073, 1235801_._4_._peg_._1075, 1235801_._4_._peg_._1522